A KEGG organism pathway
Organism: Enterobacter kobei DSM 13645 (Prokaryotes > Bacteria > Enterobacteria > Enterobacter)
The steps and any description are KEGG's general ones. This genome's genes are matched to them by orthology.
Only part of this genome's gene assignments is listed here.

Reaction sequence 1 (genes listed for only part of it)
1) GTP => Formamidopyrimidine nucleoside triphosphate. GTP + H2O <=> Formamidopyrimidine nucleoside triphosphate (R00428, EC 3.5.4.16). Catalysed by GTP cyclohydrolase IA: BFV64_15195.
2) Formamidopyrimidine nucleoside triphosphate => 2,5-Diaminopyrimidine nucleoside triphosphate. Formamidopyrimidine nucleoside triphosphate + H2O <=> 2,5-Diaminopyrimidine nucleoside triphosphate + Formate (R05046, EC 3.5.4.16). Catalysed by GTP cyclohydrolase IA: BFV64_15195.
3) 2,5-Diaminopyrimidine nucleoside triphosphate <=> 2,5-Diamino-6-(5'-triphosphoryl-3',4'-trihydroxy-2'-oxopentyl)-amino-4-oxopyrimidine (R05048, EC 3.5.4.16). Catalysed by GTP cyclohydrolase IA: BFV64_15195.
4) 2,5-Diamino-6-(5'-triphosphoryl-3',4'-trihydroxy-2'-oxopentyl)-amino-4-oxopyrimidine => 7,8-Dihydroneopterin 3'-triphosphate. 7,8-Dihydroneopterin 3'-triphosphate + H2O <=> 2,5-Diamino-6-(5'-triphosphoryl-3',4'-trihydroxy-2'-oxopentyl)-amino-4-oxopyrimidine (R04639, EC 3.5.4.16). Catalysed by GTP cyclohydrolase IA: BFV64_15195.
5) 7,8-Dihydroneopterin 3'-triphosphate => Dihydroneopterin phosphate. 7,8-Dihydroneopterin 3'-triphosphate + H2O <=> Dihydroneopterin phosphate + Diphosphate (R04638, EC 3.6.1.67). Catalysed by dihydroneopterin triphosphate diphosphatase: BFV64_13760.
6) Dihydroneopterin phosphate => 7,8-Dihydroneopterin. Reaction R04621.
7) 7,8-Dihydroneopterin => 6-(Hydroxymethyl)-7,8-dihydropterin. 7,8-Dihydroneopterin <=> Glycolaldehyde + 6-(Hydroxymethyl)-7,8-dihydropterin (R03504, EC 4.1.2.25). Catalysed by 7,8-dihydroneopterin aldolase/epimerase/oxygenase: BFV64_19770.
8) 6-(Hydroxymethyl)-7,8-dihydropterin => 6-Hydroxymethyl-7,8-dihydropterin diphosphate. ATP + 6-(Hydroxymethyl)-7,8-dihydropterin <=> AMP + 6-Hydroxymethyl-7,8-dihydropterin diphosphate (R03503, EC 2.7.6.3). Catalysed by 2-amino-4-hydroxy-6-hydroxymethyldihydropteridine diphosphokinase: BFV64_03680.
9) From the product of step 7: 6-(Hydroxymethyl)-7,8-dihydropterin => Dihydropteroate. 6-(Hydroxymethyl)-7,8-dihydropterin + 4-Aminobenzoate <=> Dihydropteroate + H2O (R03066, EC 2.5.1.15). Catalysed by dihydropteroate synthase: BFV64_20780.
10) From the product of step 8: 6-Hydroxymethyl-7,8-dihydropterin diphosphate => Dihydropteroate. 6-Hydroxymethyl-7,8-dihydropterin diphosphate + 4-Aminobenzoate <=> Diphosphate + Dihydropteroate (R03067, EC 2.5.1.15). Catalysed by dihydropteroate synthase: BFV64_20780.
11) Dihydropteroate => Dihydrofolate. ATP + Dihydropteroate + L-Glutamate <=> ADP + Orthophosphate + Dihydrofolate (R02237, EC 6.3.2.12, 6.3.2.17). Catalysed by dihydrofolate synthase / folylpolyglutamate synthase: BFV64_15860.
12) Dihydrofolate <=> Tetrahydrofolate. Tetrahydrofolate + NAD+ <=> Dihydrofolate + NADH + H+ (R00936, EC 1.5.1.3). Catalysed by dihydrofolate reductase: folA (BFV64_03175); dihydromonapterin reductase / dihydrofolate reductase: BFV64_10240. Alternatively: Tetrahydrofolate + NADP+ <=> Dihydrofolate + NADPH + H+ (R00939, EC 1.5.1.3). Catalysed by dihydrofolate reductase: folA; dihydromonapterin reductase / dihydrofolate reductase: BFV64_10240.

Reaction sequence 2
1) GTP => Formamidopyrimidine nucleoside triphosphate. Reaction R00428 (BFV64_15195), as in step 1 of reaction sequence 1.
2) Formamidopyrimidine nucleoside triphosphate => 2,5-Diaminopyrimidine nucleoside triphosphate. Reaction R05046 (BFV64_15195), as in step 2 of reaction sequence 1.
3) 2,5-Diaminopyrimidine nucleoside triphosphate => 2,5-Diamino-6-(5'-triphosphoryl-3',4'-trihydroxy-2'-oxopentyl)-amino-4-oxopyrimidine. Reaction R05048 (BFV64_15195), as in step 3 of reaction sequence 1.
4) 2,5-Diamino-6-(5'-triphosphoryl-3',4'-trihydroxy-2'-oxopentyl)-amino-4-oxopyrimidine => 7,8-Dihydroneopterin 3'-triphosphate. Reaction R04639 (BFV64_15195), as in step 4 of reaction sequence 1.
5) 7,8-Dihydroneopterin 3'-triphosphate => 6-Carboxy-5,6,7,8-tetrahydropterin. 7,8-Dihydroneopterin 3'-triphosphate + H2O <=> 6-Carboxy-5,6,7,8-tetrahydropterin + Acetaldehyde + Triphosphate (R09959, EC 4.1.2.50). Catalysed by 6-pyruvoyltetrahydropterin/6-carboxytetrahydropterin synthase: BFV64_18550.
6) 6-Carboxy-5,6,7,8-tetrahydropterin => 7-Carboxy-7-carbaguanine. 6-Carboxy-5,6,7,8-tetrahydropterin <=> 7-Carboxy-7-carbaguanine + Ammonia (R10002, EC 4.3.99.3). Catalysed by 7-carboxy-7-deazaguanine synthase: BFV64_18555.
7) 7-Carboxy-7-carbaguanine => 7-Cyano-7-carbaguanine. 2 ATP + Ammonia + 7-Carboxy-7-carbaguanine <=> 2 AMP + 2 Diphosphate + 7-Cyano-7-carbaguanine (R09978, EC 6.3.4.20). Catalysed by 7-cyano-7-deazaguanine synthase: BFV64_04995.
8) 7-Cyano-7-carbaguanine => 7-Aminomethyl-7-carbaguanine. 7-Aminomethyl-7-carbaguanine + 2 NADP+ <=> 7-Cyano-7-carbaguanine + 2 NADPH + 2 H+ (R07605, EC 1.7.1.13). Catalysed by 7-cyano-7-deazaguanine reductase: BFV64_18650.

Reaction sequence 3
1) GTP => (8S)-3',8-Cyclo-7,8-dihydroguanosine 5'-triphosphate. GTP + S-Adenosyl-L-methionine + Reduced acceptor <=> (8S)-3',8-Cyclo-7,8-dihydroguanosine 5'-triphosphate + 5'-Deoxyadenosine + L-Methionine + Acceptor (R09394, EC 4.1.99.22). Catalysed by GTP 3',8-cyclase: moaA (BFV64_06560).
2) (8S)-3',8-Cyclo-7,8-dihydroguanosine 5'-triphosphate => Precursor Z. (8S)-3',8-Cyclo-7,8-dihydroguanosine 5'-triphosphate + H2O <=> Precursor Z + Diphosphate (R11372, EC 4.6.1.17). Catalysed by cyclic pyranopterin monophosphate synthase: BFV64_06570.
3) Precursor Z => Molybdopterin. Precursor Z + 2 Thiocarboxy-[sulfur-carrier protein] <=> Molybdopterin + 2 Sulfur-carrier protein (R09395, EC 2.8.1.12). Catalysed by molybdopterin synthase catalytic subunit: moaE (BFV64_06580).
4) Molybdopterin => Adenylated molybdopterin. ATP + Molybdopterin <=> Diphosphate + Adenylated molybdopterin (R09726, EC 2.7.7.75). Catalysed by molybdopterin adenylyltransferase: BFV64_06565; molybdopterin adenylyltransferase: BFV64_03070.
5) Adenylated molybdopterin => Molybdoenzyme molybdenum cofactor. Adenylated molybdopterin + Molybdate <=> Molybdoenzyme molybdenum cofactor + AMP + H2O (R09735, EC 2.10.1.1). Catalysed by molybdopterin molybdotransferase: BFV64_06845.

Further reactions
- GTP => 2,5-Diamino-6-(5-phospho-D-ribosylamino)pyrimidin-4(3H)-one. GTP + 4 H2O <=> Formate + 2,5-Diamino-6-(5-phospho-D-ribosylamino)pyrimidin-4(3H)-one + 2 Orthophosphate (R00425, EC 3.5.4.25). Catalysed by GTP cyclohydrolase II: BFV64_12405.
- 7,8-Dihydroneopterin 3'-triphosphate => 6-Pyruvoyltetrahydropterin. 7,8-Dihydroneopterin 3'-triphosphate <=> 6-Pyruvoyltetrahydropterin + Triphosphate (R04286, EC 4.2.3.12). Catalysed by 6-pyruvoyltetrahydropterin/6-carboxytetrahydropterin synthase: BFV64_18550.
- 7,8-Dihydroneopterin 3'-triphosphate <=> 7,8-Dihydromonapterin 3'-triphosphate (R11082, EC 5.1.99.7). Catalysed by D-erythro-7,8-dihydroneopterin triphosphate epimerase: folX (BFV64_15800).
- 7,8-Dihydroneopterin => 7,8-Dihydroxanthopterin. 7,8-Dihydroneopterin + Oxygen <=> 7,8-Dihydroxanthopterin + Formate + Glycolaldehyde (R11037, EC 1.13.11.81). Catalysed by 7,8-dihydroneopterin aldolase/epimerase/oxygenase: BFV64_19770.
- 7,8-Dihydroneopterin <=> 7,8-Dihydromonapterin (R11073, EC 5.1.99.8). Catalysed by 7,8-dihydroneopterin aldolase/epimerase/oxygenase: BFV64_19770.
- 7,8-Dihydromonapterin => 5,6,7,8-Tetrahydromonapterin. 5,6,7,8-Tetrahydromonapterin + NADP+ <=> 7,8-Dihydromonapterin + NADPH + H+ (R11019, EC 1.5.1.50). Catalysed by dihydromonapterin reductase / dihydrofolate reductase: BFV64_10240.
- Dihydrofolate <=> Folate. Dihydrofolate + NAD+ <=> Folate + NADH + H+ (R02235, EC 1.5.1.3). Catalysed by dihydrofolate reductase: folA.
- Folate => Tetrahydrofolate. Tetrahydrofolate + 2 NAD+ <=> Folate + 2 NADH + 2 H+ (R00937, EC 1.5.1.3). Catalysed by dihydrofolate reductase: folA.
- Tetrahydrofolate <=> THF-L-glutamate. ATP + Tetrahydrofolate + L-Glutamate <=> ADP + Orthophosphate + THF-L-glutamate (R00942, EC 6.3.2.17). Catalysed by dihydrofolate synthase / folylpolyglutamate synthase: BFV64_15860.
- Folate => Tetrahydrofolate. Tetrahydrofolate + 2 NADP+ <=> Folate + 2 NADPH + 2 H+ (R00940, EC 1.5.1.3). Catalysed by dihydrofolate reductase: folA.
- Dihydrofolate <=> Folate. Dihydrofolate + NADP+ <=> Folate + NADPH + H+ (R02236, EC 1.5.1.3). Catalysed by dihydrofolate reductase: folA.
- 7,8-Dihydrobiopterin => Tetrahydrobiopterin. Tetrahydrobiopterin + NADP+ <=> 7,8-Dihydrobiopterin + NADPH + H+ (R11765, EC 1.5.1.3). Catalysed by dihydrofolate reductase: folA.
- Molybdoenzyme molybdenum cofactor => Guanylyl molybdenum cofactor. Molybdoenzyme molybdenum cofactor + GTP <=> Guanylyl molybdenum cofactor + Diphosphate (R11581, EC 2.7.7.77). Catalysed by molybdenum cofactor guanylyltransferase: mobA (BFV64_23345).
- Chorismate => 4-Amino-4-deoxychorismate. Chorismate + L-Glutamine <=> 4-Amino-4-deoxychorismate + L-Glutamate (R01716, EC 2.6.1.85). Catalysed by para-aminobenzoate synthetase component II: BFV64_21800; para-aminobenzoate synthetase component I: pabB (BFV64_13490).
- 4-Amino-4-deoxychorismate => 4-Aminobenzoate. 4-Amino-4-deoxychorismate <=> 4-Aminobenzoate + Pyruvate (R05553, EC 4.1.3.38). Catalysed by 4-amino-4-deoxychorismate lyase: BFV64_08570.
- THF-polyglutamate <=> THF-polyglutamate. ATP + THF-polyglutamate(n) + L-Glutamate <=> ADP + Orthophosphate + THF-polyglutamate(n+1) (R04241, EC 6.3.2.17). Catalysed by dihydrofolate synthase / folylpolyglutamate synthase: BFV64_15860.

The pathway described above: Folate biosynthesis - Enterobacter kobei DSM 13645
KEGG pathway ekb00790
Class: Metabolism > Metabolism of cofactors and vitamins

Modules complete in this genome
- Tetrahydrofolate biosynthesis, GTP => THF (M00126)
- Molybdenum cofactor biosynthesis, GTP => molybdenum cofactor (M00880)
- PreQ1 biosynthesis, GTP => 7-Aminomethyl-7-deazaguanine (M00988)
